One subsystem of iEC1364_W_p_coumarate (ivanmm25/FLYCOP_tools), a genome-scale metabolic model of an organism or community that the file does not name: 111 reactions and 78 genes.
The model file names no subsystems; reactions are grouped by the subsystem or pathway that their identifiers have in BiGG, VMH, KEGG or MetaCyc, so a group may be only a fragment of its pathway.

- H+ [extracellular space] + Silver [cytosol] → H+ [cytosol] + Silver [extracellular space]. Silver transport out via proton antiport, encoded by ECW_m0624 and ECW_m0625 and ECW_m0626 and ECW_m0627.
- Flavin adenine dinucleotide reduced + 2 Aerobactin → Flavin adenine dinucleotide oxidized + 2 Fe2+ + 2 H+ + 2 Aerobactin minus Fe3 in the cytosol. Aerobactin reductase, no gene assigned.
- H+ [periplasm] + Aerobactin minus Fe3 [cytosol] → H+ [cytosol] + Aerobactin minus Fe3 [periplasm]. Aerobactin secretion (to periplasm), no gene assigned.
- Fe2+ [cytosol] + H+ [periplasm] → H+ [cytosol] + Fe2+ [periplasm]. Iron (Fe+2) transport out via proton antiport (periplasm), encoded by ECW_m4266.
- H2O [cytosol] + ATP [cytosol] + Fe2+ [periplasm] → ADP [cytosol] + Phosphate [cytosol] + Fe2+ [cytosol] + H+ [cytosol]. Iron (II) transport via ABC system (periplasm), encoded by ECW_m3666.
- H+ [periplasm] + Fe2+ [periplasm] → Fe2+ [cytosol] + H+ [cytosol]. Iron (II) transport in via proton symport (periplasm), encoded by ECW_m2624.
- Fe2+ [periplasm] → Fe2+ [cytosol]. Iron (+2) transport in via permease (no H+), encoded by ECW_m3305.
- 4 H+ + O2 + 4 Fe2+ → 2 H2O + 4 Iron (Fe3+) in the periplasm. Ferroxidase (EC 1.16.3.1), encoded by ECW_m0120.
- H2O [cytosol] + ATP [cytosol] + Iron (Fe3+) [periplasm] → ADP [cytosol] + Phosphate [cytosol] + Iron (Fe3+) [cytosol] + H+ [cytosol]. Iron (III) transport via ABC system (periplasm to cytoplasm) (EC 3.6.3.30), no gene assigned.
- 2 Aerobactin + Reduced FMN → 2 Fe2+ + 2 H+ + 2 Aerobactin minus Fe3 + FMN in the cytosol. Aerobactin reductase, no gene assigned.
- 2 Aerobactin + Reduced riboflavin → 2 Fe2+ + Riboflavin + 2 H+ + 2 Aerobactin minus Fe3 in the cytosol. Aerobactin reductase, no gene assigned.
- Iron (Fe3+) + Aerobactin minus Fe3 → Aerobactin in the extracellular space. Aerobactin Fe-loading reaction (spontaneous), spontaneous (no gene).
- Calcium [cytosol] + Sodium [periplasm] ⇌ Sodium [cytosol] + Calcium [periplasm]. Calcium / sodium antiporter (1:1), encoded by ECW_m3468.
- Calcium [cytosol] + H+ [periplasm] → H+ [cytosol] + Calcium [periplasm]. Calcium (Ca+2) transport out via proton antiport (periplasm), encoded by ECW_m1308.
- H+ [cytosol] + 2 Chloride [periplasm] → 2 Chloride [cytosol] + H+ [periplasm]. Chloride transport out via proton antiport (2:1) (periplasm), encoded by ECW_m0152 or ECW_m1757.
- Flavin adenine dinucleotide reduced + 2 Coprogen → Flavin adenine dinucleotide oxidized + 2 Fe2+ + 2 H+ + 2 Coprogen unloaded (no Fe(III)) in the cytosol. Coprogen(Fe(III)) reductase, no gene assigned.
- H+ [periplasm] + Coprogen unloaded (no Fe(III)) [cytosol] → H+ [cytosol] + Coprogen unloaded (no Fe(III)) [periplasm]. Coprogen unloaded secretion, no gene assigned.
- H+ [periplasm] + Coprogen unloaded (no Fe(III)) [periplasm] → Coprogen unloaded (no Fe(III)) [extracellular space] + H+ [cytosol]. Coprogen unloaded secretion (extracellular), no gene assigned.
- Coprogen unloaded (no Fe(III)) + Iron (Fe3+) → Coprogen in the extracellular space. Coprogen Fe-loading reaction (spontaneaous), spontaneous (no gene).
- Reduced FMN + 2 Coprogen → 2 Fe2+ + 2 H+ + FMN + 2 Coprogen unloaded (no Fe(III)) in the cytosol. Coprogen(Fe(III)) reductase, no gene assigned.
- Reduced riboflavin + 2 Coprogen → 2 Fe2+ + Riboflavin + 2 H+ + 2 Coprogen unloaded (no Fe(III)) in the cytosol. Coprogen(Fe(III)) reductase, no gene assigned.
- O2 + Reduced FMN + Isethionic acid → H2O + H+ + FMN + Glycolaldehyde + Sulfite in the cytosol. FMNH2-dependent monooxygenase (EC 1.14.14.5), encoded by ECW_m1045.
- O2 + Reduced FMN + Methanesulfonate → H2O + H+ + FMN + Sulfite + Formaldehyde in the cytosol. FMNH2-dependent monooxygenase (methanesulfonate) (EC 1.14.14.34, 1.14.14.5, 1.14.14.), encoded by ECW_m1045.
- O2 + Reduced FMN + Ethanesulfonate → H2O + H+ + Acetaldehyde + FMN + Sulfite in the cytosol. FMNH2-dependent monooxygenase (ethanesulfonate), encoded by ECW_m1045.
- H2O [cytosol] + ATP [cytosol] + Ferrichrome [periplasm] → ADP [cytosol] + Phosphate [cytosol] + H+ [cytosol] + Ferrichrome [cytosol]. Ferrichrome transport via ABC system (periplasm) (EC 3.6.3.34), encoded by ECW_m0150 and ECW_m0148 and ECW_m0149.
- Flavin adenine dinucleotide reduced + 2 Ferrichrome → Flavin adenine dinucleotide oxidized + 2 Fe2+ + 2 H+ + 2 Ferrichrome minus Fe(III) in the cytosol. Ferrichrome reductase, no gene assigned.
- H+ [periplasm] + Ferrichrome minus Fe(III) [cytosol] → H+ [cytosol] + Ferrichrome minus Fe(III) [periplasm]. Ferrichrome (minus Fe) secretion (to periplasm), no gene assigned.
- H+ [periplasm] + Ferrichrome minus Fe(III) [periplasm] → Ferrichrome minus Fe(III) [extracellular space] + H+ [cytosol]. Ferrichrome (minus Fe) secretion (to extracellular), no gene assigned.
- Iron (Fe3+) + Ferrichrome minus Fe(III) → Ferrichrome in the extracellular space. Ferrichrome Fe(III)-loading reaction (spontaneous), spontaneous (no gene).
- Reduced FMN + 2 Ferrichrome → 2 Fe2+ + 2 H+ + FMN + 2 Ferrichrome minus Fe(III) in the cytosol. Ferrichrome reductase, no gene assigned.
- Reduced riboflavin + 2 Ferrichrome → 2 Fe2+ + Riboflavin + 2 H+ + 2 Ferrichrome minus Fe(III) in the cytosol. Ferrichrome reductase, no gene assigned.
- O2 + Reduced FMN + Butanesulfonate → H2O + H+ + Butanal + FMN + Sulfite in the cytosol. FMNH2-dependent monooxygenase (butanesulfonate) (EC 1.14.14.5), encoded by ECW_m1045.
- O2 + Reduced FMN + Sulfoacetate → H2O + H+ + FMN + Sulfite + Glyoxylate in the cytosol. FMNH2-dependent monooxygenase (sulfoacetate), encoded by ECW_m1045.
- H2O [cytosol] + ATP [cytosol] + Cu+ [cytosol] → ADP [cytosol] + Phosphate [cytosol] + H+ [cytosol] + Cu+ [periplasm]. Copper (Cu +1) ABC transporter (periplasm) (EC 3.6.3.54), encoded by ECW_m0557.
- 4 H+ + O2 + 4 Cu+ → 2 H2O + 4 Copper in the periplasm. Cuprous Oxidase (Cu+1) (EC 1.16.3), encoded by ECW_m0120.
- Copper [periplasm] → Copper [cytosol]. Copper transport in via permease (no H+), encoded by ECW_m3305.
- H2O [cytosol] + Copper [cytosol] + ATP [cytosol] → ADP [cytosol] + Phosphate [cytosol] + H+ [cytosol] + Copper [periplasm]. Copper (Cu+2) ABC transporter (periplasm) (EC 3.6.3, 3.6.3.4), encoded by ECW_m3730.
- H2O [cytosol] + ATP [cytosol] + Ferric 2,3-dihydroxybenzoylserine [periplasm] → ADP [cytosol] + Phosphate [cytosol] + H+ [cytosol] + Ferric 2,3-dihydroxybenzoylserine [cytosol]. Ferric 2,3-dihydroxybenzoylserine transport via ABC system (periplasm), encoded by ECW_m0647 and ECW_m0643 and ECW_m0645 and ECW_m0644.
- Ferric 2,3-dihydroxybenzoylserine → Iron (Fe3+) + 2,3-dihydroxybenzoylserine in the cytosol. Release of Fe(III) from ferric 2,3-dihydroxybenzoylserine, no gene assigned.
- H2O [cytosol] + ATP [cytosol] + Fe-enterobactin [periplasm] → ADP [cytosol] + Phosphate [cytosol] + H+ [cytosol] + Fe-enterobactin [cytosol]. Fe-enterobactin transport via ABC system (periplasm) (EC 3.6.3.34), encoded by ECW_m0647 and ECW_m0643 and ECW_m0645 and ECW_m0644.
- 3 H2O + Fe-enterobactin → Iron (Fe3+) + 3 H+ + 3 2,3-dihydroxybenzoylserine in the cytosol. Enterochelin Esterase (Fe containing), encoded by ECW_m0639.
- Flavin adenine dinucleotide reduced + 2 Fe-enterobactin → 2 Enterochelin + Flavin adenine dinucleotide oxidized + 2 Fe2+ + 2 H+ in the cytosol. Fe-enterobactin reduction (Fe(III)-unloading), no gene assigned.
- 3 H2O + Enterochelin → 3 H+ + 3 2,3-dihydroxybenzoylserine in the cytosol. Enterochelin Esterase (EC 3.1.1), encoded by ECW_m0639.
- Reduced FMN + 2 Fe-enterobactin → 2 Enterochelin + 2 Fe2+ + 2 H+ + FMN in the cytosol. Fe-enterobactin reduction (Fe(III)-unloading), no gene assigned.
- Reduced riboflavin + 2 Fe-enterobactin → 2 Enterochelin + 2 Fe2+ + Riboflavin + 2 H+ in the cytosol. Fe-enterobactin reduction (Fe(III)-unloading), no gene assigned.
- H+ [periplasm] + Enterochelin [periplasm] → Enterochelin [extracellular space] + H+ [cytosol]. Enterochelin transport (secretion periplasm), encoded by ECW_m3301.
- Enterochelin + Iron (Fe3+) → Fe-enterobactin in the extracellular space. Enterobactin Fe(III) binding (spontaneous), spontaneous (no gene).
- H2O [cytosol] + ATP [cytosol] + Fe(III)hydroxamate [periplasm] → ADP [cytosol] + Phosphate [cytosol] + H+ [cytosol] + Fe(III)hydroxamate [cytosol]. Ferric-dicitrate transport via ABC system (periplasm), encoded by ECW_m0150 and ECW_m0148 and ECW_m0149.
- Flavin adenine dinucleotide reduced + 2 Fe(III)hydroxamate → Flavin adenine dinucleotide oxidized + 2 Fe2+ + 2 H+ + 2 Fe(III)hydoxamate, unloaded in the cytosol. Fe(III)hydroxamate reductase, no gene assigned.
- H+ [periplasm] + Fe(III)hydoxamate, unloaded [cytosol] → H+ [cytosol] + Fe(III)hydoxamate, unloaded [periplasm]. Fe(III)hydroxamate unloaded secretion, no gene assigned.
- H+ [periplasm] + Fe(III)hydoxamate, unloaded [periplasm] → Fe(III)hydoxamate, unloaded [extracellular space] + H+ [cytosol]. Fe(III)hydroxamate unloaded secretion (extracellular), no gene assigned.
- Iron (Fe3+) + Fe(III)hydoxamate, unloaded → Fe(III)hydroxamate in the extracellular space. Fe(III) hydroxamate Fe-loading reaction (spontaneaous), spontaneous (no gene).
- Reduced FMN + 2 Fe(III)hydroxamate → 2 Fe2+ + 2 H+ + FMN + 2 Fe(III)hydoxamate, unloaded in the cytosol. Fe(III)hydroxamate reductase, no gene assigned.
- Reduced riboflavin + 2 Fe(III)hydroxamate → 2 Fe2+ + Riboflavin + 2 H+ + 2 Fe(III)hydoxamate, unloaded in the cytosol. Fe(III)hydroxamate reductase, no gene assigned.
- H2O [cytosol] + ATP [cytosol] + Generic ferrioxamine-Fe-III [periplasm] → ADP [cytosol] + Phosphate [cytosol] + H+ [cytosol] + Generic ferrioxamine-Fe-III [cytosol]. Ferroxamine transport via ABC system (periplasm), encoded by ECW_m0150 and ECW_m0148 and ECW_m0149.
- Flavin adenine dinucleotide reduced + 2 Generic ferrioxamine-Fe-III → Flavin adenine dinucleotide oxidized + 2 Fe2+ + 2 H+ + 2 Ferroxamine minus Fe(3) in the cytosol. Ferroxamine reductase, encoded by ECW_m4727.
- H+ [periplasm] + Ferroxamine minus Fe(3) [cytosol] → H+ [cytosol] + Ferroxamine minus Fe(3) [periplasm]. Ferroxamine (minus Fe3) secretion (to periplasm), no gene assigned.
- H+ [periplasm] + Ferroxamine minus Fe(3) [periplasm] → H+ [cytosol] + Ferroxamine minus Fe(3) [extracellular space]. Ferroxamine (minus Fe3) secretion (to extracellular), no gene assigned.
- Iron (Fe3+) + Ferroxamine minus Fe(3) → Generic ferrioxamine-Fe-III in the extracellular space. Ferroxamine Fe3-loading reaction (spontaneous), spontaneous (no gene).
- Reduced FMN + 2 Generic ferrioxamine-Fe-III → 2 Fe2+ + 2 H+ + FMN + 2 Ferroxamine minus Fe(3) in the cytosol. Ferroxamine reductase, encoded by ECW_m4727.
- Reduced riboflavin + 2 Generic ferrioxamine-Fe-III → 2 Fe2+ + Riboflavin + 2 H+ + 2 Ferroxamine minus Fe(3) in the cytosol. Ferroxamine reductase, encoded by ECW_m4727.
- Hydrogen cyanide + Thiosulfate → H+ + Thiocyanate + Sulfite in the periplasm. Cyanide sulfurtransferase (periplasmic) (EC 2.8.1.1), encoded by ECW_m1404.
- 2 O2 + Hydrogen sulfide → 2 H+ + Sulfate in the cytosol. Hydrogen sulfide oxidation, no gene assigned.
- H2O [cytosol] + ATP [cytosol] + Mercury charged 2 [cytosol] → ADP [cytosol] + Phosphate [cytosol] + H+ [cytosol] + Mercury charged 2 [periplasm]. Mercury (Hg+2) ABC transporter (periplasm), encoded by ECW_m3730.
- H+ [periplasm] + Mercury charged 2 [cytosol] → H+ [cytosol] + Mercury charged 2 [periplasm]. Mercury (Hg+2) transport out via proton antiport (periplasm), encoded by ECW_m4266.
- H2O [cytosol] + ATP [cytosol] + Molybdate [periplasm] → ADP [cytosol] + Molybdate [cytosol] + Phosphate [cytosol] + H+ [cytosol]. Molybdate transport via ABC system (periplasm) (EC 3.6.3.29), encoded by (ECW_m0818 and ECW_m0821 and ECW_m0820) or (ECW_m2650 and ECW_m2652 and ECW_m2651 and ECW_m4269) or (ECW_m2650 and ECW_m2653 and ECW_m2652 and ECW_m2651).
- 2 H+ [cytosol] + Magnesium [periplasm] ⇌ Magnesium [cytosol] + 2 H+ [periplasm]. Magnesium (Mg+2) transport in/out via proton antiport (periplasm), no gene assigned.
- Magnesium [periplasm] → Magnesium [cytosol]. Magnesium (+2) transport in via diffusion, encoded by ECW_m4117.
- H2O [cytosol] + ATP [cytosol] + Magnesium [periplasm] → ADP [cytosol] + Magnesium [cytosol] + Phosphate [cytosol] + H+ [cytosol]. Magnesium (Mg+2) ABC transporter (ubtake, periplasm) (EC 3.6.3.2), encoded by ECW_m4604.
- Nitrous oxide [periplasm] ⇌ Nitrous oxide [cytosol]. Nitrious oxide transport (diffusion), spontaneous (no gene).
- 3 H+ [periplasm] + 2 Sodium [cytosol] → 3 H+ [cytosol] + 2 Sodium [periplasm]. Sodium proton antiporter (H:NA is 1.5) (periplasm), encoded by ECW_m1271.
- 2 H+ [periplasm] + Sodium [cytosol] → 2 H+ [cytosol] + Sodium [periplasm]. Sodium proton antiporter (H:NA is 2) (periplasm), encoded by ECW_m0018.
- H+ [periplasm] + Sodium [cytosol] → H+ [cytosol] + Sodium [periplasm]. Sodium transport out via proton antiport (cytoplasm to periplasm), encoded by ECW_m0900 or ECW_m1308.
- Ammonium [periplasm] ⇌ Ammonium [cytosol]. Ammonia reversible transport (periplasm), encoded by ECW_m0523 (can also be spontaneous).
- O2 [periplasm] ⇌ O2 [cytosol]. O2 transport via diffusion (periplasm), spontaneous (no gene).
- H+ [periplasm] + Phosphate [periplasm] ⇌ Phosphate [cytosol] + H+ [cytosol]. Phosphate reversible transport via symport (periplasm), encoded by ECW_m3261 or ECW_m3752.
- Nitric oxide [periplasm] ⇌ Nitric oxide [cytosol]. NO transport (diffusion), spontaneous (no gene).
- H2O [cytosol] + ATP [cytosol] + Phosphate [periplasm] → ADP [cytosol] + 2 Phosphate [cytosol] + H+ [cytosol]. Phosphate transport via ABC system (uptake, periplasm) (EC 3.6.3.27), encoded by ECW_m4025 and ECW_m4024 and ECW_m4026 and ECW_m4027.
- 2 H+ [periplasm] + Selenate [periplasm] → 2 H+ [cytosol] + Selenate [cytosol]. Selenate transport via proton symport (periplasm), encoded by ECW_m2650 and ECW_m2653 and ECW_m2652 and ECW_m2651.
- Menaquinol 8 + Selenate → H2O + Menaquinone 8 + Selenite in the cytosol. Selenate reductase, encoded by ECW_m1752 and ECW_m1753 and ECW_m1754 and ECW_m1755.
- 4 Reduced glutathione + 2 H+ + Selenite → 3 H2O + Oxidized glutathione + Selenodiglutathione in the cytosol. Selenate glutathione reductase, no gene assigned.
- H+ + Nicotinamide adenine dinucleotide phosphate - reduced + Selenodiglutathione → Nicotinamide adenine dinucleotide phosphate + Reduced glutathione + Glutathiolselenolate in the cytosol. Selenate glutathione reductase II, no gene assigned.
- Nicotinamide adenine dinucleotide phosphate - reduced + Glutathiolselenolate → Nicotinamide adenine dinucleotide phosphate + Reduced glutathione + Selenide in the cytosol. Selenate glutathione reductase III, no gene assigned.
- 2 Reduced glutathione + Arsenate → H2O + Arsenite + Oxidized glutathione in the cytosol. Arsenate reductase (EC 1.20.4.1), encoded by ECW_m3763 and ECW_m1171.
- H+ [periplasm] + Selenite [periplasm] → H+ [cytosol] + Selenite [cytosol]. Selenite transport via proton symport (periplasm), encoded by ECW_m2650 and ECW_m2653 and ECW_m2652 and ECW_m2651.
- Sulfur dioxide [periplasm] ⇌ Sulfur dioxide [cytosol]. SO2 transport via diffusion (periplasm), spontaneous (no gene).
- H+ [periplasm] + Sulfate [periplasm] → H+ [cytosol] + Sulfate [cytosol]. Sulfate transport in via proton symport (periplasm to cytoplasm), encoded by ECW_m1292.
- H2O [cytosol] + ATP [cytosol] + Thiosulfate [periplasm] → ADP [cytosol] + Phosphate [cytosol] + H+ [cytosol] + Thiosulfate [cytosol]. Thiosulfate transport via ABC system (periplasm) (EC 3.6.3.25), encoded by (ECW_m2650 and ECW_m2653 and ECW_m2652 and ECW_m2651) or (ECW_m2650 and ECW_m2652 and ECW_m2651 and ECW_m4269).
- H2O [cytosol] + ATP [cytosol] + Sulfate [periplasm] → ADP [cytosol] + Phosphate [cytosol] + H+ [cytosol] + Sulfate [cytosol]. Sulfate transport via ABC system (periplasm) (EC 3.6.3.25), encoded by (ECW_m2650 and ECW_m2653 and ECW_m2652 and ECW_m2651) or (ECW_m0818 and ECW_m0821 and ECW_m0820) or (ECW_m2650 and ECW_m2652 and ECW_m2651 and ECW_m4269).
- H2O [cytosol] + ATP [cytosol] + Tungstate [periplasm] → ADP [cytosol] + Phosphate [cytosol] + H+ [cytosol] + Tungstate [cytosol]. Tungstate transport via ABC system (periplasm) (EC 3.6.3.55), encoded by ECW_m0818 and ECW_m0821 and ECW_m0820.
- H2O [cytosol] + ATP [cytosol] + Cadmium [cytosol] → ADP [cytosol] + Phosphate [cytosol] + H+ [cytosol] + Cadmium [periplasm]. Cadmium (Cd+2) ABC transporter (periplasm) (EC 3.6.3.3, 3.6.3.46), encoded by ECW_m3730.
- Cadmium [periplasm] → Cadmium [cytosol]. Cadmium (+2) transport in via permease (no H+), encoded by ECW_m3305.
- H+ [periplasm] + Cadmium [cytosol] → H+ [cytosol] + Cadmium [periplasm]. Cadmium (Cd+2) transport out via proton antiport (periplasm), encoded by ECW_m4266 or ECW_m0807.
- H2O [cytosol] + Co2+ [cytosol] + ATP [cytosol] → ADP [cytosol] + Phosphate [cytosol] + H+ [cytosol] + Co2+ [periplasm]. Cobalt (Co+2) ABC transporter (periplasm), encoded by ECW_m3730.
- Co2+ [periplasm] → Co2+ [cytosol]. Cobalt transport in via permease (no H+), encoded by ECW_m3305 or ECW_m4117.
- Co2+ [cytosol] + H+ [periplasm] → H+ [cytosol] + Co2+ [periplasm]. Cobalt (Co+2) transport out via proton antiport (periplasm), encoded by ECW_m0807 or ECW_m4266.
- H2O [cytosol] + ATP [cytosol] + Potassium [periplasm] → ADP [cytosol] + Potassium [cytosol] + Phosphate [cytosol] + H+ [cytosol]. Potassium ABC transporter (periplasm) (EC 3.6.3.10, 3.6.3.12), encoded by (ECW_m0749 and ECW_m0748 and ECW_m0747) or (ECW_m0749 and ECW_m0748 and ECW_m0747 and ECW_m0750).
- Potassium [cytosol] + H+ [periplasm] → H+ [cytosol] + Potassium [periplasm]. Potassium transport out via proton antiport (periplasm), encoded by ECW_m1308 or ECW_m0900 or ECW_m3606 or ECW_m0047.
- H+ [periplasm] + Potassium [periplasm] → Potassium [cytosol] + H+ [cytosol]. Potassium transport in via proton symport (periplasm), encoded by (ECW_m1387 and ECW_m3557 and ECW_m4149) or ECW_m1342 or (ECW_m1387 and ECW_m3557 and deleted) or ECW_m4050.
- Manganese [cytosol] + H+ [periplasm] → H+ [cytosol] + Manganese [periplasm]. Manganese (Mn+2) transport out via proton antiport (periplasm), encoded by ECW_m4266 or ECW_m0807.
- Manganese [periplasm] → Manganese [cytosol]. Manganese transport in via permease (no H+), encoded by ECW_m3305.
- H2O [cytosol] + Nickel [cytosol] + ATP [cytosol] → ADP [cytosol] + Phosphate [cytosol] + H+ [cytosol] + Nickel [periplasm]. Nickle (Ni+2) ABC transporter (periplasm) (EC 3.6.3.24), encoded by ECW_m3730.
- Nickel [periplasm] → Nickel [cytosol]. Nickel (+2) transport in via permease (no H+), encoded by ECW_m4117.
- Nickel [cytosol] + H+ [periplasm] → H+ [cytosol] + Nickel [periplasm]. Nickle (Ni+2) transport out via proton antiport (periplasm), encoded by ECW_m4266 or ECW_m0807.
- H2O [cytosol] + ATP [cytosol] + Nickel [periplasm] → ADP [cytosol] + Nickel [cytosol] + Phosphate [cytosol] + H+ [cytosol]. Nickel transport via ABC system (uptake, periplasm) (EC 3.6.3.24), encoded by (ECW_m3738 and ECW_m3739 and ECW_m3740 and ECW_m3741 and ECW_m3742) or ECW_m4604.
- H+ [periplasm] + Nitrite [periplasm] ⇌ H+ [cytosol] + Nitrite [cytosol]. Nitrite transport in via proton symport, reversible (periplasm), encoded by ECW_m3623 or ECW_m1316.
- Nitrite [cytosol] + Nitrate [periplasm] → Nitrite [periplasm] + Nitrate [cytosol]. Nitrate transport in via nitrite antiport (periplasm), encoded by ECW_m1316 or ECW_m1597.
- H2O [cytosol] + Zinc [cytosol] + ATP [cytosol] → ADP [cytosol] + Phosphate [cytosol] + H+ [cytosol] + Zinc [periplasm]. Zinc (Zn+2) ABC transporter, efflux (periplasm) (EC 3.6.3.5), encoded by ECW_m3730.
- Zinc [periplasm] → Zinc [cytosol]. Zinc transport in via permease (no H+), encoded by ECW_m3305.
- Zinc [cytosol] + H+ [periplasm] → H+ [cytosol] + Zinc [periplasm]. Zinc (Zn+2) transport out via proton antiport (periplasm), encoded by ECW_m4266 or ECW_m0807.
- H2O [cytosol] + ATP [cytosol] + Zinc [periplasm] → ADP [cytosol] + Phosphate [cytosol] + Zinc [cytosol] + H+ [cytosol]. Zinc (Zn+2) transport via ABC system (periplasm) (EC 3.6.3.5), encoded by ECW_m2032 and ECW_m2034 and ECW_m2033.

Genes: ECW_m0624, ECW_m0625, ECW_m0626, ECW_m0627, ECW_m3763, ECW_m1171, ECW_m3468, ECW_m3730, ECW_m4266, ECW_m0807, ECW_m3305, ECW_m1308, ECW_m4117, ECW_m0152, ECW_m1757, ECW_m0639, ECW_m1045, ECW_m0120, ECW_m0150, ECW_m0148, ECW_m0149, ECW_m3666, ECW_m0557, ECW_m2624, ECW_m0647, ECW_m0643, ECW_m0645, ECW_m0644, ECW_m3301, ECW_m4727, ECW_m1404, ECW_m0749, ECW_m0748, ECW_m0747, ECW_m0750, ECW_m1387, ECW_m3557, ECW_m4149, ECW_m1342, deleted, ECW_m4050, ECW_m0900, ECW_m3606, ECW_m0047, ECW_m0818, ECW_m0821, ECW_m0820, ECW_m2650, ECW_m2652, ECW_m2651, ECW_m4269, ECW_m2653, ECW_m4604, ECW_m1271, ECW_m0018, ECW_m3738, ECW_m3739, ECW_m3740, ECW_m3741, ECW_m3742, ECW_m0523, ECW_m3623, ECW_m1316, ECW_m1597, ECW_m3261, ECW_m3752, ECW_m4025, ECW_m4024, ECW_m4026, ECW_m4027, ECW_m1752, ECW_m1753, ECW_m1754, ECW_m1755, ECW_m1292, ECW_m2032, ECW_m2034, ECW_m2033

Subsystem: Inorganic Ion Transport and Metabolism